Lactobacillus reuteri strain 105n (Tjmoutinho/Lactobacillus): Cysteine and methionine metabolism
Organism: Limosilactobacillus reuteri
10 reactions and 13 genes.
The model file names no subsystems; reactions are grouped by the subsystem or pathway that their identifiers have in BiGG, VMH, KEGG or MetaCyc, so a group may be only a fragment of its pathway.

- H2O + 5-Methylthioadenosine <=> Adenine + 5-Methylthio-D-ribose in the cytosol. Methylthioadenosine methylthioribohydrolase (EC 3.2.2.16, 3.2.2.9), encoded by 1598_._340_._peg_._1820 and 1598_._340_._peg_._1820.
- H2O + S-Adenosyl-homocysteine <=> Adenine + S-Ribosylhomocysteine in the cytosol. S-Adenosyl-L-homocysteine homocysteinylribohydrolase (EC 3.2.2.9), encoded by 1598_._340_._peg_._1820 and 1598_._340_._peg_._1820.
- NAD + 3-Mercaptolactate <=> NADH + H+ + Mercaptopyruvate in the cytosol. 3-Mercaptolactate:NAD+ oxidoreductase (EC 1.1.1.27), encoded by 1598_._340_._peg_._127 or 1598_._340_._peg_._1970 or 1598_._340_._peg_._2029 or 1598_._340_._peg_._624 or 1598_._340_._peg_._937.
- L-Glutamate + 4-methylthio 2-oxobutyrate <=> 2-Oxoglutarate + L-Methionine in the cytosol. 2-keto-4-methylthiobutyrate transamination (EC 2.6.1.5, 2.6.1.57), encoded by 1598_._340_._peg_._1293.
- Homocysteine + 5-Methyltetrahydropteroyltri-L-glutamate <=> L-Methionine + Tetrahydropteroyltri-L-glutamate in the cytosol. 5-Methyltetrahydropteroyltri-L-glutamate:L-homocysteine S-methyltransferase (EC 2.1.1.14), encoded by 1598_._340_._peg_._239.
- H2O + ATP + L-Methionine => Phosphate + PPi + S-Adenosyl-L-methionine + H+ in the cytosol. ATP:L-methionine S-adenosyltransferase (EC 2.5.1.6), encoded by 1598_._340_._peg_._151.
- H2O + S-Adenosyl-homocysteine <=> Homocysteine + Adenosine in the cytosol. S-Adenosyl-L-homocysteine hydrolase (EC 3.3.1.1), encoded by 1598_._340_._peg_._887.
- Succinyl-CoA + L-Homoserine => CoA + O-Succinyl-L-homoserine in the cytosol. Succinyl-CoA:L-homoserine O-succinyltransferase (EC 2.3.1.46), encoded by 1598_._340_._peg_._354.
- H2S + O-Acetyl-L-serine => Acetate + L-Cysteine in the cytosol. O3-acetyl-L-serine:hydrogen-sulfide 2-amino-2-carboxyethyltransferase (EC 2.5.1.47, 2.5.1.65), encoded by 1598_._340_._peg_._355.
- H2O + L-Cysteine => NH3 + Pyruvate + H+ + H2S in the cytosol. L-Cysteine hydrogen-sulfide-lyase (deaminating; pyruvate-forming) (EC 4.1.99.1, 4.4.1.1, 4.4.1.28), encoded by 1598_._340_._peg_._586.